Pathway: Biosynthesis of amino acids - Neodiprion virginianus
KEGG pathway nvg01230
Organism: Neodiprion virginianus (Eukaryotes > Animals > Insects > Hymenoptera)
Projected from a reference pathway through KEGG orthologs, so not all of it need apply to this organism.
Only part of this genome's gene assignments is listed here.
Class: Pathway map

Glycolysis, core module involving three-carbon compounds (module M00002, complete in this genome)
1. Glycerone phosphate <=> D-Glyceraldehyde 3-phosphate. D-Glyceraldehyde 3-phosphate <=> Glycerone phosphate (R01015, EC 5.3.1.1). Catalysed by triosephosphate isomerase (TIM): Tpi (124303767).
2. D-Glyceraldehyde 3-phosphate <=> 3-Phospho-D-glyceroyl phosphate. D-Glyceraldehyde 3-phosphate + Orthophosphate + NAD+ <=> 3-Phospho-D-glyceroyl phosphate + NADH + H+ (R01061, EC 1.2.1.12). Catalysed by glyceraldehyde 3-phosphate dehydrogenase (phosphorylating): 124296762, 124296763.
3. 3-Phospho-D-glyceroyl phosphate <=> 3-Phospho-D-glycerate. ATP + 3-Phospho-D-glycerate <=> ADP + 3-Phospho-D-glyceroyl phosphate (R01512, EC 2.7.2.3). Catalysed by phosphoglycerate kinase: Pgk (124301786).
4. 3-Phospho-D-glycerate <=> 2-Phospho-D-glycerate. 2-Phospho-D-glycerate <=> 3-Phospho-D-glycerate (R01518, EC 5.4.2.11). Catalysed by 2,3-bisphosphoglycerate-dependent phosphoglycerate mutase: Pglym78 (124306672).
5. 2-Phospho-D-glycerate <=> Phosphoenolpyruvate. 2-Phospho-D-glycerate <=> Phosphoenolpyruvate + H2O (R00658, EC 4.2.1.11). Catalysed by enolase 1/2/3: Eno (124298597).
6. Phosphoenolpyruvate => Pyruvate. ATP + Pyruvate <=> ADP + Phosphoenolpyruvate (R00200, EC 2.7.1.40). Catalysed by pyruvate kinase: 124308670, 124308695.

Pentose phosphate pathway, non-oxidative phase, fructose-6P => ribose-5P (module M00007, complete in this genome)
1. D-Fructose 6-phosphate + D-Glyceraldehyde 3-phosphate <=> D-Erythrose 4-phosphate + D-Xylulose 5-phosphate (R01067, EC 2.2.1.1). Catalysed by transketolase: 124304516.
2. D-Erythrose 4-phosphate + D-Fructose 6-phosphate <=> Sedoheptulose 7-phosphate + D-Glyceraldehyde 3-phosphate. Sedoheptulose 7-phosphate + D-Glyceraldehyde 3-phosphate <=> D-Erythrose 4-phosphate + D-Fructose 6-phosphate (R08575, EC 2.2.1.2). Catalysed by transaldolase: Taldo (124308051).
3. Sedoheptulose 7-phosphate + D-Glyceraldehyde 3-phosphate <=> D-Ribose 5-phosphate + D-Xylulose 5-phosphate (R01641, EC 2.2.1.1). Catalysed by transketolase: 124304516.
4. D-Xylulose 5-phosphate <=> D-Ribulose 5-phosphate. D-Ribulose 5-phosphate <=> D-Xylulose 5-phosphate (R01529, EC 5.1.3.1). Catalysed by ribulose-phosphate 3-epimerase: Rpe (124300352).
5. D-Ribulose 5-phosphate <=> D-Ribose 5-phosphate. D-Ribose 5-phosphate <=> D-Ribulose 5-phosphate (R01056, EC 5.3.1.6). Catalysed by ribose 5-phosphate isomerase A: Rpi (124300801).

Citrate cycle, first carbon oxidation, oxaloacetate => 2-oxoglutarate (module M00010, complete in this genome)
1. Oxaloacetate + Acetyl-CoA => Citrate. Citrate + CoA <=> Acetyl-CoA + H2O + Oxaloacetate (R00351, EC 2.3.3.1). Catalysed by citrate synthase: kdn (124302117).
2. Citrate => Isocitrate. Citrate <=> cis-Aconitate + H2O (R01325, EC 4.2.1.3). Catalysed by aconitate hydratase: 124298613, 124306860. Then: Isocitrate <=> cis-Aconitate + H2O (R01900, EC 4.2.1.3). Catalysed by aconitate hydratase: 124298613, 124306860. Alternatively: Citrate <=> Isocitrate (R01324, EC 4.2.1.3). Catalysed by aconitate hydratase: 124298613, 124306860.
3. Isocitrate => 2-Oxoglutarate. Isocitrate + NADP+ <=> Oxalosuccinate + NADPH + H+ (R01899, EC 1.1.1.42). Catalysed by isocitrate dehydrogenase: Idh (124306482). Then: Oxalosuccinate <=> 2-Oxoglutarate + CO2 (R00268, EC 1.1.1.42). Catalysed by isocitrate dehydrogenase: Idh. Alternatively: Isocitrate + NADP+ <=> 2-Oxoglutarate + CO2 + NADPH + H+ (R00267, EC 1.1.1.42). Catalysed by isocitrate dehydrogenase: Idh. Alternatively: Isocitrate + NAD+ <=> 2-Oxoglutarate + CO2 + NADH + H+ (R00709, EC 1.1.1.41). Catalysed by isocitrate dehydrogenase (NAD+): Idh3g (124299288).

Serine biosynthesis, glycerate-3P => serine (module M00020, complete in this genome)
1. 3-Phospho-D-glycerate <=> 3-Phosphonooxypyruvate. 3-Phospho-D-glycerate + NAD+ <=> 3-Phosphonooxypyruvate + NADH + H+ (R01513, EC 1.1.1.95). Catalysed by D-3-phosphoglycerate dehydrogenase / 2-oxoglutarate reductase: 124303563.
2. 3-Phosphonooxypyruvate <=> O-Phospho-L-serine. O-Phospho-L-serine + 2-Oxoglutarate <=> 3-Phosphonooxypyruvate + L-Glutamate (R04173, EC 2.6.1.52). Catalysed by phosphoserine aminotransferase: 124308682.
3. O-Phospho-L-serine => L-Serine. O-Phospho-L-serine + H2O <=> L-Serine + Orthophosphate (R00582, EC 3.1.3.3). Catalysed by phosphoserine phosphatase: aay (124305474).

Cysteine biosynthesis, homocysteine + serine => cysteine (module M00338, complete in this genome)
1. L-Serine + L-Homocysteine => L-Cystathionine. L-Serine + L-Homocysteine <=> L-Cystathionine + H2O (R01290, EC 4.2.1.22). Catalysed by cystathionine beta-synthase: Cbs (124297508).
2. L-Cystathionine => L-Cysteine. L-Cystathionine + H2O <=> L-Cysteine + Ammonia + 2-Oxobutanoate (R01001, EC 4.4.1.1). Catalysed by cystathionine gamma-lyase: Cth (124303527).

Proline biosynthesis, glutamate => proline (module M00015, complete in this genome)
1. L-Glutamate => L-Glutamyl 5-phosphate. ATP + L-Glutamate <=> ADP + L-Glutamyl 5-phosphate (R00239, EC 2.7.2.11). Catalysed by delta-1-pyrroline-5-carboxylate synthetase: P5CS (124306852).
2. L-Glutamyl 5-phosphate => L-Glutamate 5-semialdehyde. L-Glutamate 5-semialdehyde + Orthophosphate + NADP+ <=> L-Glutamyl 5-phosphate + NADPH + H+ (R03313, EC 1.2.1.41). Catalysed by delta-1-pyrroline-5-carboxylate synthetase: P5CS.
3. L-Glutamate 5-semialdehyde => (S)-1-Pyrroline-5-carboxylate. L-Glutamate 5-semialdehyde <=> (S)-1-Pyrroline-5-carboxylate + H2O (R03314). Non-enzymatic.
4. (S)-1-Pyrroline-5-carboxylate => L-Proline. Reaction R01251.

Further reactions
  3-Methyl-2-oxobutanoic acid <=> L-Valine. L-Valine + 2-Oxoglutarate <=> 3-Methyl-2-oxobutanoic acid + L-Glutamate (R01214, EC 2.6.1.42). Catalysed by branched-chain amino acid aminotransferase: Bcat (124307633).
  (S)-3-Methyl-2-oxopentanoic acid <=> L-Isoleucine. L-Isoleucine + 2-Oxoglutarate <=> (S)-3-Methyl-2-oxopentanoic acid + L-Glutamate (R02199, EC 2.6.1.42). Catalysed by branched-chain amino acid aminotransferase: Bcat.
  L-Threonine => 2-Oxobutanoate. L-Threonine <=> 2-Oxobutanoate + Ammonia (R00996, EC 4.3.1.19). Catalysed by threonine dehydratase: 124299518.
  L-Methionine => S-Adenosyl-L-methionine. Orthophosphate + Diphosphate + S-Adenosyl-L-methionine <=> ATP + L-Methionine + H2O (R00177, EC 2.5.1.6). Catalysed by S-adenosylmethionine synthetase: Sam-S (124300628).
  N-Acetylornithine => L-Ornithine. N-Acetylornithine + H2O <=> Acetate + L-Ornithine (R00669, EC 3.5.1.14). Catalysed by aminoacylase: 124303988.
  L-Arginine => L-Ornithine + Urea. L-Arginine + H2O <=> L-Ornithine + Urea (R00551, EC 3.5.3.1). Catalysed by arginase: arg (124307365).
  D-Fructose 6-phosphate <=> D-Fructose 1,6-bisphosphate. ATP + D-Fructose 6-phosphate <=> ADP + D-Fructose 1,6-bisphosphate (R00756, EC 2.7.1.11). Catalysed by 6-phosphofructokinase 1: Pfk (124298684).
  D-Fructose 1,6-bisphosphate <=> D-Glyceraldehyde 3-phosphate. D-Fructose 1,6-bisphosphate <=> Glycerone phosphate + D-Glyceraldehyde 3-phosphate (R01068, EC 4.1.2.13). Catalysed by fructose-bisphosphate aldolase, class I: 124301055, 124301056.
  Phenylpyruvate => L-Phenylalanine. L-Phenylalanine + 2-Oxoglutarate <=> Phenylpyruvate + L-Glutamate (R00694, EC 2.6.1.1). Catalysed by aspartate aminotransferase, cytoplasmic: Got1 (124303505); aspartate aminotransferase, mitochondrial: Got2 (124297600).
  3-(4-Hydroxyphenyl)pyruvate => L-Tyrosine. L-Tyrosine + 2-Oxoglutarate <=> 3-(4-Hydroxyphenyl)pyruvate + L-Glutamate (R00734, EC 2.6.1.1). Catalysed by aspartate aminotransferase, cytoplasmic: Got1; aspartate aminotransferase, mitochondrial: Got2.
  D-Ribose 5-phosphate => 5-Phospho-alpha-D-ribose 1-diphosphate. ATP + D-Ribose 5-phosphate <=> AMP + 5-Phospho-alpha-D-ribose 1-diphosphate (R01049, EC 2.7.6.1). Catalysed by ribose-phosphate pyrophosphokinase: Prps (124297935).
  Pyruvate => Oxaloacetate. ATP + Pyruvate + HCO3- <=> ADP + Orthophosphate + Oxaloacetate (R00344, EC 6.4.1.1). Catalysed by pyruvate carboxylase: PCB (124308218).
  L-Aspartate <=> Oxaloacetate. L-Aspartate + 2-Oxoglutarate <=> Oxaloacetate + L-Glutamate (R00355, EC 2.6.1.1). Catalysed by aspartate aminotransferase, cytoplasmic: Got1; aspartate aminotransferase, mitochondrial: Got2.
  L-Aspartate => L-Asparagine. ATP + L-Aspartate + L-Glutamine + H2O <=> AMP + Diphosphate + L-Asparagine + L-Glutamate (R00578, EC 6.3.5.4). Catalysed by asparagine synthase (glutamine-hydrolysing): AsnS (124302326).
  L-Glutamate => L-Glutamine. ATP + L-Glutamate + Ammonia <=> ADP + Orthophosphate + L-Glutamine (R00253, EC 6.3.1.2). Catalysed by glutamine synthetase: Gs2 (124309572).
  L-Threonine <=> Glycine. L-Threonine <=> Glycine + Acetaldehyde (R00751, EC 4.1.2.48). Catalysed by threonine aldolase: 124298201.
  Glycine <=> L-Serine. 5,10-Methylenetetrahydrofolate + Glycine + H2O <=> Tetrahydrofolate + L-Serine (R00945, EC 2.1.2.1). Catalysed by glycine hydroxymethyltransferase: Shmt (124297323).
  L-Serine => Pyruvate. L-Serine <=> Pyruvate + Ammonia (R00220, EC 4.3.1.19). Catalysed by threonine dehydratase: 124299518.
  2-Oxoglutarate <=> L-Glutamate. L-Alanine + 2-Oxoglutarate <=> Pyruvate + L-Glutamate (R00258, EC 2.6.1.2). Catalysed by alanine transaminase: 124300113.
  L-Phenylalanine => L-Tyrosine. Tetrahydrobiopterin + L-Phenylalanine + Oxygen <=> Dihydrobiopterin + L-Tyrosine + H2O (R01795, EC 1.14.16.1). Catalysed by phenylalanine-4-hydroxylase: Hn (124299122).
  L-Leucine <=> 4-Methyl-2-oxopentanoate. L-Leucine + 2-Oxoglutarate <=> 4-Methyl-2-oxopentanoate + L-Glutamate (R01090, EC 2.6.1.42). Catalysed by branched-chain amino acid aminotransferase: Bcat.

Other genes on the map
  124304630: glutamate synthase (NADH) [K00264; EC 1.4.1.14]

Modules complete in this genome
  Serine biosynthesis, glycerate-3P => serine (M00020)
  Cysteine biosynthesis, homocysteine + serine => cysteine (M00338)
  Citrate cycle, first carbon oxidation, oxaloacetate => 2-oxoglutarate (M00010)
  Glycolysis, core module involving three-carbon compounds (M00002)
  PRPP biosynthesis, ribose-5P => PRPP (M00005)
  Pentose phosphate pathway, non-oxidative phase, fructose-6P => ribose-5P (M00007)
  Proline biosynthesis, glutamate => proline (M00015)
